725.21 (emmamglass/PATHGENN): Folate biosynthesis
Organism: Haemophilus influenzae biotype aegyptius
17 reactions and 15 genes.
The model file names no subsystems; reactions are grouped by the subsystem or pathway that their identifiers have in BiGG, VMH, KEGG or MetaCyc, so a group may be only a fragment of its pathway.
Identifiers like hif:HIBPF_11000 are KEGG genes, often of other species, which seem to stand in for this genome's matching genes.

reaction | equation | compartment | EC | gene rule | PMID
Aminodeoxychorismate Synthase | L-Glutamine + Chorismate ⇌ L-Glutamate + ADC | cytosol | 2.6.1.85 | hif:HIBPF_11000 or rha:RHA1_ro06665 or hif:HIBPF_11010 | -
7,8-dihydrofolate synthetase | ATP + L-Glutamate + Dihydropteroate → ADP + Phosphate + H+ + Dihydrofolate | cytosol | 6.3.2.12, 6.3.2.17 | hif:HIBPF_06450 | -
Aminodeoxychorismate Lyase | ADC → ABEE + Pyruvate + H+ | cytosol | 4.1.3.38 | hif:HIBPF_11020 | -
(2-amino-4-hydroxy-7,8-dihydropteridin-6-yl)methyl-diphosphate:4-aminobenzoate 2-amino-4-hydroxydihydropteridine-6-methenyltransferase | 2-Amino-4-hydroxy-6-hydroxymethyl-7-8-dihydropteridinediphosphate + ABEE → Dihydropteroate + PPi | cytosol | 2.5.1.15 | hif:HIBPF_08160 | -
2-Amino-4-hydroxy-6-hydroxymethyl-7,8-dihydropteridine:4- | 6-hydroxymethyl dihydropterin + ABEE ⇌ H2O + Dihydropteroate | cytosol | 2.5.1.15 | hif:HIBPF_08160 | -
Gtp 8,9-Hydrolase | H2O + GTP → Formamidopyrimidine nucleoside triphosphate + H+ | cytosol | 3.5.4.16 | ruk:A4V00_00365 or hif:HIBPF_07960 | -
Formamidopyrimidine Nucleoside Triphosphate Amidohydrolase | H2O + Formamidopyrimidine nucleoside triphosphate ⇌ 2,5-Diaminopyrimidine nucleoside triphosphate + Formate + H+ | cytosol | 3.5.4.16 | ruk:A4V00_00365 or hif:HIBPF_07960 | -
2,5-Diaminopyrimidine Nucleoside Triphosphate Mutase | 2,5-Diaminopyrimidine nucleoside triphosphate ⇌ 2,5-Diamino-6-(5'-triphosphoryl-3',4'-trihydroxy-2'-oxopentyl)- amino-4-oxopyrimidine | cytosol | 3.5.4.16 | ruk:A4V00_00365 or hif:HIBPF_07960 | -
2-Amino-4-Hydroxy-6-(Erythro-1,2,3-Trihydroxypropyl) Dihydropteridine Triphosphate Hydrolase | 2,5-Diamino-6-(5'-triphosphoryl-3',4'-trihydroxy-2'-oxopentyl)- amino-4-oxopyrimidine → 7,8-Dihydroneopterin 3'-triphosphate + H2O | cytosol | 3.5.4.16 | ruk:A4V00_00365 or hif:HIBPF_07960 | -
2-Amino-4-Hydroxy-6-(Erythro-1,2,3-Trihydroxypropyl) Dihydropteridine Triphosphate Phosphohydrolase (Alkaline Optimum) | 3 H2O + 7,8-Dihydroneopterin 3'-triphosphate → Dihydroneopterin + 3 Phosphate + 2 H+ | cytosol | 3.1.3.1 | llm:llmg_1854 | -
Dihydroneopterin Aldolase | Dihydroneopterin ⇌ Glycolaldehyde + 6-hydroxymethyl dihydropterin | cytosol | 4.1.2.25 | hif:HIBPF_02090 | -
2-amino-4-hydroxy-6-hydroxymethyldihydropteridine diphosphokinase | ATP + 6-hydroxymethyl dihydropterin ⇌ AMP + 2 H+ + 2-Amino-4-hydroxy-6-hydroxymethyl-7-8-dihydropteridinediphosphate | cytosol | 2.7.6.3 | hif:HIBPF_00630 | -
2-Amino-4-Hydroxy-6-(Erythro-1,2,3-Trihydroxypropyl) Dihydropteridine Triphosphate Lyase | 7,8-Dihydroneopterin 3'-triphosphate ⇌ 6-Pyruvoyltetrahydropterin + Triphosphate | cytosol | 4.2.3.12 | hif:HIBPF_10760 | -
7,8-Dihydroneopterin 3'-Triphosphate Acetaldehyde-Lyase (6-Carboxy-5,6,7,8-Tetrahydropterin And Triphosphate-Forming) | H2O + 7,8-Dihydroneopterin 3'-triphosphate ⇌ 2-amino-4-oxo-3,4,5,6,7,8-hexahydropteridine-6-carboxylate + H+ + Acetaldehyde + Triphosphate | cytosol | 4.1.2.50 | hif:HIBPF_10760 | -
Dihydroneopterin triphosphate pyrophosphatase | H2O + 7,8-Dihydroneopterin 3'-triphosphate → Dihydroneopterin phosphate + PPi + H+ | cytosol | 3.6.1.-, 3.6.1.67 | hie:R2846_0264 | -
Molybdenum Cofactor Biosynthesis Protein 1 | H2O + GTP → 8-amino-2,12,12-trihydroxy-4,4a,5a,6,9,10,11,11a,12,12a-decahydro-[1,3,2]dioxaphosphinino[4',5':5,6]pyrano[3,2-g]pteridine 2-oxide + PPi + H+ | cytosol | 4.1.99.18 | hif:HIBPF_05670 | -
7-carboxy-7-carbaguanine:ammonia ligase (ADP-forming) | 2-amino-4-oxo-4,7-dihydro-3H-pyrrolo[2,3-d]pyrimidine-5-carboxylate + ATP + NH3 → 7-Cyano-7-deazaguanine + H2O + ADP + Phosphate + H+ | cytosol | 6.3.4.20 | hif:HIBPF_10750 | -